One subsystem of filtered-Reactions.tbl (DriesClose/Validation-PaRMMoSaHN), a genome-scale metabolic model of an organism or community that the file does not name: 11 reactions and 5 genes.

- 2 Acetyl-CoA <=> CoA + Acetoacetyl-CoA in the cytosol. Acetyl-CoA:acetyl-CoA C-acetyltransferase (EC 2.3.1.16, 2.3.1.9), encoded by HFBJIN_02335 or HFBJIN_18645.
- H+ + NADPH + Acetoacetyl-CoA => NADP + (R)-3-Hydroxybutanoyl-CoA in the cytosol. (R)-3-Hydroxybutanoyl-CoA:NADP+ oxidoreductase (EC 1.1.1.36), encoded by HFBJIN_05825 or HFBJIN_19930.
- 2 H+ + NADPH + Acetoacetyl-CoA => NADP + 3-Hydroxybutanoyl-CoA in the cytosol. (S)-3-Hydroxybutanoyl-CoA:NADP+ oxidoreductase (EC 1.1.1.157), encoded by HFBJIN_01740 or HFBJIN_05825 or HFBJIN_19930.
- NAD + M_3_Hydroxybutyryl_CoA <=> 2 H+ + NADH + Acetoacetyl-CoA in the cytosol. 3_Hydroxybutyryl_CoA_reductase (EC 1.1.1.36), encoded by HFBJIN_05825 or HFBJIN_19930.
- Acetyl-CoA + Butyryl-CoA <=> CoA + 3-Oxohexanoyl-CoA in the cytosol. butanoyl-CoA:acetyl-CoA C-butanoyltransferase (EC 2.3.1.9, 2.3.1.16), encoded by HFBJIN_02335 or HFBJIN_18645.
- H+ + NADPH + 3-Oxohexanoyl-CoA <=> NADP + (R)-Hydroxyhexanoyl-CoA in the cytosol. (3R)-3-Hydroxyacyl-CoA:NADP+ oxidoreductase (EC 1.1.1.36), encoded by HFBJIN_05825 or HFBJIN_19930.
- NADP + (R)-3-Hydroxyacyl-CoA <=> H+ + NADPH + 3-Oxoacyl-CoA in the cytosol. (3R)-3-Hydroxyacyl-CoA:NADP+ oxidoreductase (EC 1.1.1.36), encoded by HFBJIN_05825 or HFBJIN_19930.
- H+ + NADPH + 3-Oxodecanoyl-CoA <=> NADP + (R)-Hydroxydecanoyl-CoA in the cytosol. (3R)-3-Hydroxyacyl-CoA:NADP+ oxidoreductase (EC 1.1.1.36), encoded by HFBJIN_05825 or HFBJIN_19930.
- H+ + NADPH + 3-Oxododecanoyl-CoA <=> NADP + (R)-3-Hydroxydodecanoyl-CoA in the cytosol. (R)-Hydroxyacyl-CoA:NADP oxidoreductase (EC 1.1.1.36), encoded by HFBJIN_05825 or HFBJIN_19930.
- H+ + NADPH + 3-Oxotetradecanoyl-CoA <=> NADP + (R)-3-hydroxytetradecanoyl-coa in the cytosol. (3R)-3-Hydroxyacyl-CoA:NADP+ oxidoreductase (EC 1.1.1.36), encoded by HFBJIN_05825 or HFBJIN_19930.
- H+ + NADPH + 3-Oxooctanoyl-CoA <=> NADP + (R)-Hydroxyoctanoyl-CoA in the cytosol. (3R)-3-Hydroxyacyl-CoA:NADP+ oxidoreductase (EC 1.1.1.36), encoded by HFBJIN_05825 or HFBJIN_19930.

Subsystem: ethylmalonyl-CoA pathway